A KEGG organism pathway
Organism: Salmonella enterica subsp. enterica serovar Dublin (Prokaryotes > Bacteria > Enterobacteria > Salmonella)
The steps and any description are KEGG's general ones. This genome's genes are matched to them by orthology.

Reaction sequence 1
1. 3,4-Dihydroxyphenylacetate <=> 2-Hydroxy-5-carboxymethylmuconate semialdehyde. 3,4-Dihydroxyphenylacetate + Oxygen <=> 2-Hydroxy-5-carboxymethylmuconate semialdehyde (R03303, EC 1.13.11.15). Catalysed by 3,4-dihydroxyphenylacetate 2,3-dioxygenase: hpaD (SeD_A1178).
2. 2-Hydroxy-5-carboxymethylmuconate semialdehyde <=> 5-Carboxymethyl-2-hydroxymuconate. 2-Hydroxy-5-carboxymethylmuconate semialdehyde + NAD+ + H2O <=> 5-Carboxymethyl-2-hydroxymuconate + NADH + H+ (R04418, EC 1.2.1.60). Catalysed by 5-carboxymethyl-2-hydroxymuconic-semialdehyde dehydrogenase: hpaE (SeD_A1177).
3. 5-Carboxymethyl-2-hydroxymuconate <=> 5-Carboxy-2-oxohept-3-enedioate (R04379, EC 5.3.3.10). Catalysed by 5-carboxymethyl-2-hydroxymuconate isomerase: hpcD (SeD_A1179).
4. 5-Carboxy-2-oxohept-3-enedioate => 2-Hydroxyhepta-2,4-dienedioate. 5-Carboxy-2-oxohept-3-enedioate <=> 2-Hydroxyhepta-2,4-dienedioate + CO2 (R04380, EC 4.1.1.68). Catalysed by 5-oxopent-3-ene-1,2,5-tricarboxylate decarboxylase / 2-hydroxyhepta-2,4-diene-1,7-dioate isomerase: SeD_A1176.
5. 2-Hydroxyhepta-2,4-dienedioate <=> 2-Oxohept-3-enedioate. 2-Oxohept-3-enedioate <=> 2-Hydroxyhepta-2,4-dienedioate (R04134, EC 5.3.3.-). Catalysed by 5-oxopent-3-ene-1,2,5-tricarboxylate decarboxylase / 2-hydroxyhepta-2,4-diene-1,7-dioate isomerase: SeD_A1176.

Further reactions
- L-Tyrosine <=> 3-(4-Hydroxyphenyl)pyruvate. L-Tyrosine + 2-Oxoglutarate <=> 3-(4-Hydroxyphenyl)pyruvate + L-Glutamate (R00734, EC 2.6.1.1, 2.6.1.57, 2.6.1.9). Catalysed by aspartate aminotransferase: aspC (SeD_A1063); histidinol-phosphate aminotransferase: hisC (SeD_A2411); aromatic-amino-acid transaminase: tyrB (SeD_A4643).
- 4-Maleylacetoacetate <=> 4-Fumarylacetoacetate (R03181, EC 5.2.1.2). Catalysed by maleylacetoacetate isomerase: maiA (SeD_A2523).
- 3,4-Dihydroxyphenylacetaldehyde => 3,4-Dihydroxyphenylacetate. 3,4-Dihydroxyphenylacetaldehyde + NAD+ + H2O <=> 3,4-Dihydroxyphenylacetate + NADH + H+ (R03300, EC 1.2.1.39). Catalysed by phenylacetaldehyde dehydrogenase: SeD_A3474.
- 4-Hydroxyphenylacetaldehyde <=> 4-Hydroxyphenylacetate. 4-Hydroxyphenylacetaldehyde + NAD+ + H2O <=> 4-Hydroxyphenylacetate + NADH + H+ (R02695, EC 1.2.1.39). Catalysed by phenylacetaldehyde dehydrogenase: SeD_A3474.
- 2,5-Dihydroxybenzoate => Maleylpyruvate. 2,5-Dihydroxybenzoate + Oxygen <=> Maleylpyruvate (R02656, EC 1.13.11.4). Catalysed by gentisate 1,2-dioxygenase: gtdA (SeD_A2525).
- 3-Fumarylpyruvate => Pyruvate + Fumarate. 3-Fumarylpyruvate + H2O <=> Fumarate + Pyruvate (R01085, EC 3.7.1.20). Catalysed by fumarylpyruvate hydrolase: SeD_A2524.
- 4-Hydroxyphenylacetate => 3,4-Dihydroxyphenylacetate. 4-Hydroxyphenylacetate + Oxygen + NADH + H+ <=> 3,4-Dihydroxyphenylacetate + NAD+ + H2O (R02698, EC 1.14.14.9). Catalysed by 4-hydroxyphenylacetate 3-monooxygenase: hpaB (SeD_A1174); flavin reductase (NADH): hpaC (SeD_A1173).
- 2-Hydroxyhepta-2,4-dienedioate => 2,4-Dihydroxyhept-2-enedioate. 2-Hydroxyhepta-2,4-dienedioate + H2O <=> 2,4-Dihydroxyhept-2-enedioate (R06897, EC 4.2.1.-). Catalysed by 2-oxo-hept-3-ene-1,7-dioate hydratase: hpaH (SeD_A1180).
- 2,4-Dihydroxyhept-2-enedioate => Succinate semialdehyde. Succinate semialdehyde + Pyruvate <=> 2,4-Dihydroxyhept-2-enedioate (R01647, EC 4.1.2.52). Catalysed by 4-hydroxy-2-oxoheptanedioate aldolase: hpaI (SeD_A1181).
- Succinate semialdehyde => Succinate. Succinate semialdehyde + NAD+ + H2O <=> Succinate + NADH + H+ (R00713, EC 1.2.1.16). Catalysed by succinate-semialdehyde dehydrogenase / glutarate-semialdehyde dehydrogenase: SeD_A3092, SeD_A4926.
- Succinate semialdehyde => Succinate. Succinate semialdehyde + NADP+ + H2O <=> Succinate + NADPH + H+ (R00714, EC 1.2.1.16, 1.2.1.79). Catalysed by succinate-semialdehyde dehydrogenase / glutarate-semialdehyde dehydrogenase: SeD_A3092, SeD_A4926.
- 2-Oxohept-3-enedioate => 2,4-Dihydroxyhept-2-enedioate. 2-Oxohept-3-enedioate + H2O <=> 2,4-Dihydroxyhept-2-enedioate (R04132, EC 4.2.1.-). Catalysed by 2-oxo-hept-3-ene-1,7-dioate hydratase: hpaH.
- 3-Hydroxyphenylacetate => 3,4-Dihydroxyphenylacetate. 3-Hydroxyphenylacetate + Oxygen + NADH + H+ <=> 3,4-Dihydroxyphenylacetate + NAD+ + H2O (R03299, EC 1.14.14.9). Catalysed by 4-hydroxyphenylacetate 3-monooxygenase: hpaB; flavin reductase (NADH): hpaC.
- 3,4-Dihydroxyphenylethyleneglycol <=> 3,4-Dihydroxymandelaldehyde. 3,4-Dihydroxyphenylethyleneglycol + NAD+ <=> 3,4-Dihydroxymandelaldehyde + NADH + H+ (R04880, EC 1.1.1.1). Catalysed by alcohol dehydrogenase: fucO (SeD_A4439); S-(hydroxymethyl)glutathione dehydrogenase / alcohol dehydrogenase: SeD_A1715; acetaldehyde dehydrogenase / alcohol dehydrogenase: adhE (SeD_A1579); alcohol dehydrogenase, propanol-preferring: SeD_A1776.

This pathway is Tyrosine metabolism - Salmonella enterica subsp. enterica serovar Dublin.
KEGG pathway sed00350
Class: Metabolism > Amino acid metabolism

Modules complete in this genome
- Homoprotocatechuate degradation, homoprotocatechuate => 2-oxohept-3-enedioate (M00533)
